Transport in an organism or community that the file does not name
Subsystem of Bacteroidota (hariszaf/metabolic_toy_model), a genome-scale metabolic model of an organism or community that the file does not name. It holds 58 reactions and 73 genes.
The model file names no subsystems; reactions are grouped by the subsystem or pathway that their identifiers have in BiGG, VMH, KEGG or MetaCyc, so a group may be only a fragment of its pathway.

1. Transport of dicarboxylates, extracellular, EC 2.A.56.-.-
   H+ [extracellular] + Fumarate [extracellular] <=> H+ [cytosol] + Fumarate [cytosol]
   Genes: ENSB:z9cfrdjJDWUI8zd

2. nitrite transport in via proton symport, reversible
   H+ [extracellular] + Nitrite [extracellular] <=> H+ [cytosol] + Nitrite [cytosol]
   Genes: ENSB:ocDlWSqrEUKvfh8 or ENSB:AMwwoMo5LX_Ze0G or ENSB:4qmhPpUplkRnyBE

3. Nitrate reductase (Menaquinol-8) (periplasm)
   2 H+ [cytosol] + Nitrate [cytosol] + Menaquinol 8 [cytosol] <=> H2O [cytosol] + 2 H+ [extracellular] + Nitrite [cytosol] + Menaquinone 8 [cytosol]
   Genes: ENSB:KMTONnK4Y4eRt9V or ENSB:7m9JOd9HmL2aKLN or ENSB:RPLULpBrVZVzTCi

4. Nitrate reductase cytochrome-c type (2 protons translocated)
   3 H+ [extracellular] + Nitrate [cytosol] + Cytochrome-C-red [cytosol] <=> H2O [cytosol] + Nitrite [cytosol] + Cytochrome-C-ox [cytosol]
   Genes: ENSB:Acq5znl34zN4Cw6 or ENSB:KMTONnK4Y4eRt9V or ENSB:7m9JOd9HmL2aKLN or ENSB:RPLULpBrVZVzTCi

5. hydrogenase (ubiquinone-8: 2 protons) (periplasm), EC 1.18.99.1
   2 H+ [cytosol] + H2 [cytosol] + Ubiquinone-8 [cytosol] => 2 H+ [extracellular] + Ubiquinol-8 [cytosol]
   Genes: ENSB:N-U2VKNlFSpN5ZX

6. Transport of succinate, extracellular, EC 2.A.56.-.-
   Succinate [extracellular] + H+ [extracellular] <=> Succinate [cytosol] + H+ [cytosol]
   Genes: ENSB:z9cfrdjJDWUI8zd

7. L-methionine R-oxide transport via ABC system
   H2O [cytosol] + ATP [cytosol] + L-methionine R-oxide [extracellular] => ADP [cytosol] + Phosphate [cytosol] + H+ [cytosol] + L-methionine R-oxide [cytosol]
   Genes: ENSB:hh3zKGoq08sU-QE and ENSB:7lqvCvNy88jnT3O

8. Lead (Pb+2) ABC transporter
   H2O [cytosol] + ATP [cytosol] + Pb [cytosol] => ADP [cytosol] + Phosphate [cytosol] + H+ [cytosol] + Pb [extracellular]
   Genes: ENSB:cFT1ekDLXIU9-EF or ENSB:iQph3LTpgVcN-6x

9. phosphate ABC transporter permease protein
   PPi [cytosol] + H+ [cytosol] => PPi [extracellular] + H+ [extracellular]
   Genes: ENSB:weAOVyRO8dcUzYo

10. Cadmium-translocating P-type ATPase, EC 3.6.3.3, 3.6.3.46, 3.A.3.-.-
   H2O [cytosol] + ATP [cytosol] + Cd2+ [cytosol] => ADP [cytosol] + Phosphate [cytosol] + H+ [cytosol] + Cd2+ [extracellular]
   Genes: ENSB:cFT1ekDLXIU9-EF or ENSB:iQph3LTpgVcN-6x

11. Cob(1)alamin transport via ABC system (periplasm), EC 3.6.3.33
   H2O [cytosol] + ATP [cytosol] + Cbl [extracellular] => ADP [cytosol] + Phosphate [cytosol] + H+ [cytosol] + Cbl [cytosol]
   Genes: ENSB:PHYp2CdxcbybCYU or ENSB:ApOUuI44_SPcfdn or ENSB:0fu_V_KqP7arEXL or ENSB:FMObEr47yI4Tz7e

12. H2Ot5
   H2O [cytosol] => H2O [extracellular]
   Genes: ENSB:aySVCpvh9Ut-4i_

13. calcium transport in/out via proton antiporter, EC 2.A.19.-.-
   Ca2+ [cytosol] + H+ [extracellular] <=> Ca2+ [extracellular] + H+ [cytosol]
   Genes: ENSB:xmcLtZa3HCxk2ss

14. D-gluconate transport via proton symport, reversible
   H+ [extracellular] + GLCN [extracellular] <=> H+ [cytosol] + GLCN [cytosol]
   Genes: ENSB:hen0mJ0kw5ckH7o

15. Ammonia transport via diffusion
   NH3 [extracellular] <=> NH3 [cytosol]
   Genes: ENSB:bLA3YVxhsYxq8I4 or ENSB:3pXBMMFmzmRZCZ1

16. Xanthosine transport via proton symport
   H+ [extracellular] + Xanthosine [extracellular] <=> H+ [cytosol] + Xanthosine [cytosol]
   Genes: ENSB:QoiFTrHwGE2k3YA

17. potassium irreversible transport via proton symporter, EC 2.A.37.-.-
   H+ [extracellular] + K+ [extracellular] <=> H+ [cytosol] + K+ [cytosol]
   Genes: ENSB:_2XCngZd6TrL3dM or ENSB:FYWfCCarvwLxWQk

18. NMN permease (periplasm)
   Nicotinamide ribonucleotide [extracellular] <=> Nicotinamide ribonucleotide [cytosol]
   Genes: ENSB:U6_9xuforTHkIBV

19. phosphate-transporting ATPase, EC 3.6.3.27, 3.A.1.7.-, 7.3.2.1
   H2O [cytosol] + ATP [cytosol] + Phosphate [extracellular] => ADP [cytosol] + 2 Phosphate [cytosol] + H+ [cytosol]
   Genes: ENSB:yGkx9i1O3mtYR3t or ENSB:lBdvl5I7KRQJ342 or ENSB:9LvIkfGPfiDR04p

20. nonpolar-amino-acid-transporting ATPase, EC 3.6.3.22
   H2O [cytosol] + ATP [cytosol] + L-Methionine [extracellular] => ADP [cytosol] + Phosphate [cytosol] + L-Methionine [cytosol] + H+ [cytosol]
   Genes: (ENSB:hh3zKGoq08sU-QE and ENSB:7lqvCvNy88jnT3O) or ENSB:-5GiWBs-c8bu4Ow

21. cytochrome oxidase bo3 (ubiquinol-8: 2.5 protons)
   0.5 O2 [cytosol] + 2.5 H+ [cytosol] + Ubiquinol-8 [cytosol] => H2O [cytosol] + 2.5 H+ [extracellular] + Ubiquinone-8 [cytosol]
   Genes: ENSB:yqLKgRW0sXbtKoT or (ENSB:JVMONdWQIs-ZUs1 and ENSB:N-U2VKNlFSpN5ZX)

22. D-methionine transport via ABC system, EC 7.4.2.j
   H2O [cytosol] + ATP [cytosol] + D-Methionine [extracellular] => ADP [cytosol] + Phosphate [cytosol] + H+ [cytosol] + D-Methionine [cytosol]
   Genes: ENSB:hh3zKGoq08sU-QE and ENSB:7lqvCvNy88jnT3O

23. D-glucuronate transport via proton symport, reversible, EC 2.A.1.14.-
   H+ [extracellular] + Glucuronate [extracellular] <=> H+ [cytosol] + Glucuronate [cytosol]
   Genes: ENSB:b5Ha1EZZGR1xtOE or ENSB:PRPu8ZEuUKWjZLE

24. NADH dehydrogenase (ubiquinone-8 & 3.5 protons), EC 1.6.5.3
   NADH [cytosol] + 4.5 H+ [cytosol] + Ubiquinone-8 [cytosol] <=> NAD [cytosol] + 3.5 H+ [extracellular] + Ubiquinol-8 [cytosol]
   Genes: ENSB:M11koOn_MJRPvio and ENSB:OhvKfoRtG4Fc_yQ and ENSB:i_f_EzAclAKPlID and ENSB:yVUMSb3mGmBqUoO and ENSB:SjkZQevFlX-zIDq and ENSB:Qj5i-quFGBeTdiF and ENSB:khtJL9MX2r6xpbL and ENSB:Fb5hibd0Fp1ARG- and ENSB:_urjSTmKhLKH4Wb and ENSB:teNH-9yqdu7fYXY and ENSB:iOf6Wm-vXXrCEfQ and ENSB:2vgdjaCSa3G3By9 and ENSB:zAdoMeP3fvSKraD and ENSB:UIFI2HfycAOw1BK

25. D-galacturonate transport via proton symport, reversible, EC 2.A.1.14.-
   H+ [extracellular] + D-Galacturonate [extracellular] <=> H+ [cytosol] + D-Galacturonate [cytosol]
   Genes: ENSB:b5Ha1EZZGR1xtOE or ENSB:PRPu8ZEuUKWjZLE

26. D-galactose transport in via proton symport
   H+ [extracellular] + Galactose [extracellular] <=> H+ [cytosol] + Galactose [cytosol]
   Genes: ENSB:cN7647EO8HXr0cH

27. Na+/malate symporter
   L-Malate [extracellular] + Na+ [extracellular] <=> L-Malate [cytosol] + Na+ [cytosol]
   Genes: ENSB:ayEFAzkpfr-_JBj

28. Maltose permease MAL31, EC 2.A.56.-.-
   H+ [extracellular] + L-Malate [extracellular] <=> H+ [cytosol] + L-Malate [cytosol]
   Genes: ENSB:ayEFAzkpfr-_JBj

29. K(+)-importing ATPase, EC 3.6.3.10, 3.6.3.12, 7.2.2.d
   H2O [cytosol] + ATP [cytosol] + K+ [extracellular] => ADP [cytosol] + Phosphate [cytosol] + H+ [cytosol] + K+ [cytosol]
   Genes: ENSB:EiJt85pBn0Y7MRu or ENSB:2xZ03PQVhGxnFYf or ENSB:OoEMo40agKvU20V

30. iron (II) transport via diffusion (extracellular to periplasm)
   Fe2+ [cytosol] <=> Fe2+ [extracellular]
   Genes: ENSB:G4GqK2WBVFjxLzf

31. Inorganic phosphate transporter, EC 2.A.20.-.-
   Phosphate [cytosol] + H+ [cytosol] => Phosphate [extracellular] + H+ [extracellular]
   Genes: ENSB:weAOVyRO8dcUzYo

32. L-tryptophan transport in via proton symport, EC 2.A.3.1.-
   L-Tryptophan [extracellular] + H+ [extracellular] <=> L-Tryptophan [cytosol] + H+ [cytosol]
   Genes: ENSB:H7-fwupSfFeOs4M

33. Proton sodium antiport
   H+ [cytosol] + Na+ [extracellular] <=> H+ [extracellular] + Na+ [cytosol]
   Genes: ENSB:MJLQErLPBk_Dy2Y or ENSB:yKa5sw1_Xu3Hmj3 or ENSB:sdcmi-wQhdMiSOE or ENSB:suTPv_aUZsG7Xc_ or ENSB:HCmzjCy1Ae5Adjt or ENSB:B-ZQn2lU1b6FqrB or ENSB:MJLQErLPBk_Dy2Y or ENSB:yKa5sw1_Xu3Hmj3 or ENSB:sdcmi-wQhdMiSOE or ENSB:suTPv_aUZsG7Xc_ or ENSB:HCmzjCy1Ae5Adjt or ENSB:fRawUoxNQN9DqPF

34. manganese transport in via proton symport, EC 2.A.55.-.-
   Mn2+ [extracellular] + H+ [extracellular] => Mn2+ [cytosol] + H+ [cytosol]
   Genes: ENSB:blpaFgVXZT5AC3k

35. cobalt (Co+2) transport via diffusion (extracellular to periplasm)
   Co2+ [cytosol] <=> Co2+ [extracellular]
   Genes: ENSB:Do5UXwjZOUw6AiH or ENSB:vP76jWleWgzYH0J

36. L-methionine S-oxide transport via ABC system
   H2O [cytosol] + ATP [cytosol] + L-Methionine S-oxide [extracellular] => ADP [cytosol] + Phosphate [cytosol] + H+ [cytosol] + L-Methionine S-oxide [cytosol]
   Genes: ENSB:hh3zKGoq08sU-QE and ENSB:7lqvCvNy88jnT3O

37. chloride (Cl-1) transport via diffusion (extracellular to periplasm)
   Cl- [cytosol] <=> Cl- [extracellular]
   Genes: ENSB:R9tu5jwndMruxiQ or ENSB:-0CJ_dH4qrLpgnq or ENSB:R9tu5jwndMruxiQ or ENSB:-0CJ_dH4qrLpgnq

38. Transport of a-ketoglutarate, extracellular, EC 2.A.1.6.-
   2-Oxoglutarate [extracellular] + H+ [extracellular] <=> 2-Oxoglutarate [cytosol] + H+ [cytosol]
   Genes: ENSB:ayEFAzkpfr-_JBj

39. Mercury (Hg+2) ABC transporter (periplasm)
   H2O [cytosol] + ATP [cytosol] + Hg2+ [cytosol] => ADP [cytosol] + Phosphate [cytosol] + H+ [cytosol] + Hg2+ [extracellular]
   Genes: ENSB:cFT1ekDLXIU9-EF or ENSB:iQph3LTpgVcN-6x

40. D-malate transport in via proton symport
   H+ [extracellular] + D-Malate [extracellular] <=> H+ [cytosol] + D-Malate [cytosol]
   Genes: ENSB:z9cfrdjJDWUI8zd

41. nitrate transport in via proton symport
   H+ [extracellular] + Nitrate [extracellular] <=> H+ [cytosol] + Nitrate [cytosol]
   Genes: ENSB:ocDlWSqrEUKvfh8 or ENSB:AMwwoMo5LX_Ze0G or ENSB:4qmhPpUplkRnyBE

42. Nitrate reductase (Ubiquinol-8) (periplasm), EC 1.7.99.4
   2 H+ [cytosol] + Nitrate [cytosol] + Ubiquinol-8 [cytosol] => H2O [cytosol] + 2 H+ [extracellular] + Nitrite [cytosol] + Ubiquinone-8 [cytosol]
   Genes: ENSB:7m9JOd9HmL2aKLN or ENSB:RPLULpBrVZVzTCi

43. cytochrome oxidase bd (menaquinol-8: 2 protons) (periplasm)
   0.5 O2 [cytosol] + 2 H+ [cytosol] + Menaquinol 8 [cytosol] => H2O [cytosol] + 2 H+ [extracellular] + Menaquinone 8 [cytosol]
   Genes: ENSB:N-U2VKNlFSpN5ZX or ENSB:yqLKgRW0sXbtKoT or ENSB:JVMONdWQIs-ZUs1

44. sulfate transport in via proton symport, EC 2.A.53.-.-
   Sulfate [extracellular] + H+ [extracellular] <=> Sulfate [cytosol] + H+ [cytosol]
   Genes: ENSB:5L7M731RtD9PbCS

45. TYRt6, EC 2.A.3.1.-
   H+ [extracellular] + L-Tyrosine [extracellular] <=> H+ [cytosol] + L-Tyrosine [cytosol]
   Genes: ENSB:H7-fwupSfFeOs4M

46. Vitamin ABC transport
   H2O [cytosol] + ATP [cytosol] + Vitamin B12 [extracellular] => ADP [cytosol] + Phosphate [cytosol] + H+ [cytosol] + Vitamin B12 [cytosol]
   Genes: ENSB:PHYp2CdxcbybCYU or ENSB:ApOUuI44_SPcfdn or ENSB:FMObEr47yI4Tz7e

47. Potassium uptake, EC 1.A.1.-.-
   K+ [extracellular] <=> K+ [cytosol]
   Genes: ENSB:bR2eits58gYQchh or ENSB:zaHVIV2BErSAAvH

48. L-rhamnose transport via proton symport
   H+ [extracellular] + L-Rhamnose [extracellular] <=> H+ [cytosol] + L-Rhamnose [cytosol]
   Genes: ENSB:bt_BHu7WmgkPc7-

49. PHEt6, EC 2.A.3.1.-
   L-Phenylalanine [extracellular] + H+ [extracellular] <=> L-Phenylalanine [cytosol] + H+ [cytosol]
   Genes: ENSB:H7-fwupSfFeOs4M

50. Adenosylcobalamin transport via ABC system (periplasm), EC 3.6.3.33
   H2O [cytosol] + ATP [cytosol] + Calomide [extracellular] => ADP [cytosol] + Phosphate [cytosol] + H+ [cytosol] + Calomide [cytosol]
   Genes: ENSB:PHYp2CdxcbybCYU or ENSB:ApOUuI44_SPcfdn or ENSB:FMObEr47yI4Tz7e

51. ATP phosphohydrolase (ferric-ion-transporting), EC 3.6.3.30, 7.2.2.e
   H2O [cytosol] + ATP [cytosol] + fe3 [extracellular] => ADP [cytosol] + Phosphate [cytosol] + H+ [cytosol] + fe3 [cytosol]

52. O2 transport via diffusion
   O2 [extracellular] <=> O2 [cytosol]

53. Methanol diffusion
   Methanol [extracellular] <=> Methanol [cytosol]

54. CO2 transporter via diffusion
   CO2 [extracellular] <=> CO2 [cytosol]

55. Copper transport via ABC system
   H2O [cytosol] + ATP [cytosol] + Cu2+ [extracellular] => ADP [cytosol] + Phosphate [cytosol] + Cu2+ [cytosol] + H+ [cytosol]
   Genes: ENSB:cFT1ekDLXIU9-EF or ENSB:da2lkeXtJYW7RCq or ENSB:iQph3LTpgVcN-6x

56. Copper-transporting ATPase, EC 3.6.3.-, 3.6.3.4, 3.A.3.-.-
   H2O [cytosol] + ATP [cytosol] + Cu2+ [cytosol] => ADP [cytosol] + Phosphate [cytosol] + Cu2+ [extracellular] + H+ [cytosol]
   Genes: ENSB:cFT1ekDLXIU9-EF or ENSB:da2lkeXtJYW7RCq or ENSB:iQph3LTpgVcN-6x

57. magnesium transport in/out via permease (no H+), EC 1.A.35.-.-
   Mg [cytosol] <=> Mg [extracellular]
   Genes: ENSB:Do5UXwjZOUw6AiH or ENSB:vP76jWleWgzYH0J

58. Mg2+-importing ATPase, EC 3.6.3.2, 7.2.2.m
   H2O [cytosol] + ATP [cytosol] + Mg [extracellular] => ADP [cytosol] + Phosphate [cytosol] + H+ [cytosol] + Mg [cytosol]